A KEGG organism pathway
Organism: Methylorubrum extorquens PA1 (Prokaryotes > Bacteria > Alphaproteobacteria > Methylorubrum)
Projected from a reference pathway through KEGG orthologs, so not all of it need apply to this organism.

[Reaction sequence 1]
(1) Nitrate <=> Nitrite. Nitrite + Acceptor + H2O <=> Nitrate + Reduced acceptor (R00798, EC 1.7.99.-). Catalysed by assimilatory nitrate reductase catalytic subunit: Mext_3222.
(2) Nitrite => Ammonia. Ammonia + 2 H2O + 6 Oxidized ferredoxin <=> Nitrite + 6 Reduced ferredoxin + 6 H+ (R00790, EC 1.7.7.1). Catalysed by ferredoxin-nitrite reductase: Mext_4492. Alternatively: Ammonia + 3 NAD+ + 2 H2O <=> Nitrite + 3 NADH + 3 H+ (R00787, EC 1.7.1.4). Catalysed by nitrite reductase [NAD(P)H] large subunit: Mext_4493. Alternatively: Ammonia + 3 NADP+ + 2 H2O <=> Nitrite + 3 NADPH + 3 H+ (R00789, EC 1.7.1.4). Catalysed by nitrite reductase [NAD(P)H] large subunit: Mext_4493.

[Further reactions]
  Ammonia => L-Glutamine. ATP + L-Glutamate + Ammonia <=> ADP + Orthophosphate + L-Glutamine (R00253, EC 6.3.1.2). Catalysed by glutamine synthetase: Mext_2377, Mext_2376, Mext_3726.
  L-Glutamate <=> Ammonia. L-Glutamate + NADP+ + H2O <=> 2-Oxoglutarate + Ammonia + NADPH + H+ (R00248, EC 1.4.1.13). Catalysed by glutamate synthase (NADPH) large chain: Mext_3266; glutamate synthase (NADPH) small chain: Mext_3267.
  L-Glutamine => L-Glutamate. 2 L-Glutamate + NADP+ <=> L-Glutamine + 2-Oxoglutarate + NADPH + H+ (R00114, EC 1.4.1.13). Catalysed by glutamate synthase (NADPH) large chain: Mext_3266; glutamate synthase (NADPH) small chain: Mext_3267.
  CO2 => HCO3-. HCO3- + H+ <=> CO2 + H2O (R10092, EC 4.2.1.1). Catalysed by carbonic anhydrase: Mext_1526, Mext_4100, Mext_2827.
  HCO3- + Cyanate => Carbamate. Cyanate + H+ + HCO3- <=> CO2 + Carbamate (R03546, EC 4.2.1.104). Catalysed by cyanate lyase: Mext_2769.
  2-Nitropropane => Nitrite. Ethylnitronate + Oxygen + Reduced FMN <=> Acetaldehyde + Nitrite + FMN + H2O (R00025, EC 1.13.12.16). Catalysed by nitronate monooxygenase: Mext_4738.
  Formamide => Ammonia + Formate. Formamide + H2O <=> Formate + Ammonia (R00524, EC 3.5.1.49). Catalysed by formamidase: Mext_1704, Mext_3375.
  Nitrile => Ammonia. Nitrile + 2 H2O <=> Carboxylate + Ammonia (R00540, EC 3.5.5.1). Catalysed by nitrilase: Mext_1157.

[Other genes on the map]
  Mext_0306: major facilitator superfamily MFS_1 [K02575]
  Mext_1148: ABC transporter nitrate-binding protein [K15576]
  Mext_4496: twin-arginine translocation pathway signal [K15576]
  Mext_1147: nitrate ABC transporter, inner membrane subunit [K15577]
  Mext_4495: nitrate ABC transporter, inner membrane subunit [K15577]
  Mext_4494: nitrate ABC transporter, ATPase subunits C and D [K15578; EC 7.3.2.4]
  Mext_1146: nitrate ABC transporter, ATPase subunits C and D [K15578; EC 7.3.2.4]

The pathway described above: Nitrogen metabolism - Methylorubrum extorquens PA1
KEGG pathway mex00910
Class: Metabolism > Energy metabolism

[Modules complete in this genome]
  Assimilatory nitrate reduction, nitrate => ammonia (M00531)
